# Glycine, serine and threonine metabolism - Bacillus subtilis subsp. subtilis AG1839
KEGG pathway bsut00260
Organism: Bacillus subtilis subsp. subtilis AG1839 (Prokaryotes > Bacteria > Bacilli > Bacillus)
Projected from a reference pathway through KEGG orthologs, so not all of it need apply to this organism.
Class: Metabolism > Amino acid metabolism

## Threonine biosynthesis, aspartate => homoserine => threonine (module M00018, complete in this genome)
(1) L-Aspartate => 4-Phospho-L-aspartate. ATP + L-Aspartate <=> ADP + 4-Phospho-L-aspartate (R00480, EC 2.7.2.4). Catalysed by aspartate kinase: yclM (BSUB_00430), dapG (BSUB_01808), lysC (BSUB_03035).
(2) 4-Phospho-L-aspartate => L-Aspartate 4-semialdehyde. L-Aspartate 4-semialdehyde + Orthophosphate + NADP+ <=> 4-Phospho-L-aspartate + NADPH + H+ (R02291, EC 1.2.1.11). Catalysed by aspartate-semialdehyde dehydrogenase: asd (BSUB_01807).
(3) L-Aspartate 4-semialdehyde <=> L-Homoserine. L-Homoserine + NAD+ <=> L-Aspartate 4-semialdehyde + NADH + H+ (R01773, EC 1.1.1.3). Catalysed by homoserine dehydrogenase: hom (BSUB_03444). Alternatively: L-Homoserine + NADP+ <=> L-Aspartate 4-semialdehyde + NADPH + H+ (R01775, EC 1.1.1.3). Catalysed by homoserine dehydrogenase: hom.
(4) L-Homoserine => O-Phospho-L-homoserine. ATP + L-Homoserine <=> ADP + O-Phospho-L-homoserine (R01771, EC 2.7.1.39). Catalysed by homoserine kinase: thrB (BSUB_03442).
(5) O-Phospho-L-homoserine => L-Threonine. O-Phospho-L-homoserine + H2O <=> L-Threonine + Orthophosphate (R01466, EC 4.2.3.1). Catalysed by threonine synthase: thrC (BSUB_03443).

## Betaine biosynthesis, choline => betaine (module M00555, complete in this genome)
(1) Choline => Betaine aldehyde. Choline + NAD+ <=> Betaine aldehyde + NADH + H+ (R08557, EC 1.1.1.1). Catalysed by choline dehydrogenase: gbsB (BSUB_03319). Alternatively: Choline + NADP+ <=> Betaine aldehyde + NADPH + H+ (R08558, EC 1.1.1.1). Catalysed by choline dehydrogenase: gbsB.
(2) Betaine aldehyde => Betaine. Betaine aldehyde + NAD+ + H2O <=> Betaine + NADH + 2 H+ (R02565, EC 1.2.1.8). Catalysed by betaine-aldehyde dehydrogenase: gbsA (BSUB_03320). Alternatively: Betaine aldehyde + NADP+ + H2O <=> Betaine + NADPH + 2 H+ (R02566, EC 1.2.1.8). Catalysed by betaine-aldehyde dehydrogenase: gbsA.

## Serine biosynthesis, glycerate-3P => serine (module M00020, complete in this genome)
(1) 3-Phospho-D-glycerate <=> 3-Phosphonooxypyruvate. 3-Phospho-D-glycerate + NAD+ <=> 3-Phosphonooxypyruvate + NADH + H+ (R01513, EC 1.1.1.95). Catalysed by D-3-phosphoglycerate dehydrogenase / 2-oxoglutarate reductase: yoaD (BSUB_01995), serA (BSUB_02476).
(2) 3-Phosphonooxypyruvate <=> O-Phospho-L-serine. O-Phospho-L-serine + 2-Oxoglutarate <=> 3-Phosphonooxypyruvate + L-Glutamate (R04173, EC 2.6.1.52). Catalysed by phosphoserine aminotransferase: serC (BSUB_01099).
(3) O-Phospho-L-serine => L-Serine. O-Phospho-L-serine + H2O <=> L-Serine + Orthophosphate (R00582, EC 3.1.3.3). Catalysed by phosphoserine phosphatase: ysaA (BSUB_03082).

## Glycine cleavage system (module M00621, complete in this genome)
(1) Glycine + Lipoylprotein <=> [Protein]-S8-aminomethyldihydrolipoyllysine + CO2 (R03425, EC 1.4.4.2). Catalysed by glycine cleavage system P protein (glycine dehydrogenase) subunit 1: gcvPA (BSUB_02631); glycine cleavage system P protein (glycine dehydrogenase) subunit 2: gcvPB (BSUB_02630).
(2) [Protein]-S8-aminomethyldihydrolipoyllysine + Tetrahydrofolate <=> Dihydrolipoylprotein + 5,10-Methylenetetrahydrofolate + Ammonia (R04125, EC 2.1.2.10). Catalysed by glycine cleavage system T protein (aminomethyltransferase): gcvT (BSUB_02632).
(3) Dihydrolipoylprotein => Lipoylprotein. Dihydrolipoylprotein + NAD+ <=> Lipoylprotein + NADH + H+ (R03815, EC 1.8.1.4). Catalysed by dihydrolipoyl dehydrogenase: acoL (BSUB_00884), pdhD (BSUB_01589), lpdV (BSUB_02580).
(4) From the substrate of step 2: Glycine + Tetrahydrofolate => Ammonia + 5,10-Methylenetetrahydrofolate. Glycine + Tetrahydrofolate + NAD+ <=> 5,10-Methylenetetrahydrofolate + Ammonia + CO2 + NADH + H+ (R01221, EC 1.4.1.27). Catalysed by glycine cleavage system P protein (glycine dehydrogenase) subunit 1: gcvPA; glycine cleavage system P protein (glycine dehydrogenase) subunit 2: gcvPB; dihydrolipoyl dehydrogenase: acoL, pdhD, lpdV; glycine cleavage system T protein (aminomethyltransferase): gcvT; glycine cleavage system H protein: yusH (BSUB_03501).

## Further reactions
* Glycine <=> L-Serine. 5,10-Methylenetetrahydrofolate + Glycine + H2O <=> Tetrahydrofolate + L-Serine (R00945, EC 2.1.2.1). Catalysed by glycine hydroxymethyltransferase: glyA (BSUB_03925).
* L-Serine => Pyruvate. L-Serine <=> Pyruvate + Ammonia (R00220, EC 4.3.1.17, 4.3.1.19). Catalysed by L-serine dehydratase: sdaAB (BSUB_01716), sdaAA (BSUB_01717); threonine dehydratase: ilvA (BSUB_02342).
* L-Cystathionine <=> L-Cysteine. L-Cystathionine + H2O <=> L-Cysteine + Ammonia + 2-Oxobutanoate (R01001, EC 4.4.1.1). Catalysed by cystathionine gamma-lyase / homocysteine desulfhydrase: mccB (BSUB_02907).
* Glycine <=> L-2-Amino-3-oxobutanoic acid. Acetyl-CoA + Glycine <=> CoA + L-2-Amino-3-oxobutanoic acid (R00371, EC 2.3.1.29). Catalysed by glycine C-acetyltransferase: kbl (BSUB_01831).
* L-Threonine => 2-Oxobutanoate. L-Threonine <=> 2-Oxobutanoate + Ammonia (R00996, EC 4.3.1.19). Catalysed by threonine dehydratase: ilvA.
* L-Threonine => L-2-Amino-3-oxobutanoic acid. L-Threonine + NAD+ <=> L-2-Amino-3-oxobutanoic acid + NADH + H+ (R01465, EC 1.1.1.103). Catalysed by threonine 3-dehydrogenase: tdh (BSUB_01830).
* L-Serine <=> D-Serine (R00589, EC 5.1.1.10). Catalysed by amino-acid racemase: racX (BSUB_03671).
* D-Serine <=> Pyruvate. D-Serine <=> Pyruvate + Ammonia (R00221, EC 4.3.1.18). Catalysed by D-serine dehydratase: dsdA (BSUB_02550).
* L-Serine => Phosphatidylserine. CDP-diacylglycerol + L-Serine <=> CMP + Phosphatidylserine (R01800, EC 2.7.8.8). Catalysed by CDP-diacylglycerol---serine O-phosphatidyltransferase: pssA (BSUB_00275).
* L-Serine => L-Tryptophan. L-Serine + Indoleglycerol phosphate <=> L-Tryptophan + D-Glyceraldehyde 3-phosphate + H2O (R02722, EC 4.2.1.20). Catalysed by tryptophan synthase alpha chain: trpA (BSUB_02430); tryptophan synthase beta chain: trpB (BSUB_02431).
* D-Glycerate <=> Hydroxypyruvate. D-Glycerate + NAD+ <=> Hydroxypyruvate + NADH + H+ (R01388, EC 1.1.1.81). Catalysed by glyoxylate/hydroxypyruvate/2-ketogluconate reductase: yvcT (BSUB_03697).
* D-Glycerate <=> Hydroxypyruvate. D-Glycerate + NADP+ <=> Hydroxypyruvate + NADPH + H+ (R01392, EC 1.1.1.79, 1.1.1.81). Catalysed by glyoxylate/hydroxypyruvate/2-ketogluconate reductase: yvcT.
* D-Glycerate => 2-Phospho-D-glycerate. D-Glycerate + ATP <=> 2-Phospho-D-glycerate + ADP (R08572, EC 2.7.1.165). Catalysed by glycerate 2-kinase: glxK (BSUB_04247).
* 2-Phospho-D-glycerate <=> 3-Phospho-D-glycerate (R01518, EC 5.4.2.12). Catalysed by 2,3-bisphosphoglycerate-independent phosphoglycerate mutase: pgm (BSUB_03619).

## Modules complete in this genome
* Serine biosynthesis, glycerate-3P => serine (M00020)
* Threonine biosynthesis, aspartate => homoserine => threonine (M00018)
* Betaine biosynthesis, choline => betaine (M00555)
* Glycine cleavage system (M00621)
